# Cardiolipin Biosynthesis CL(11:0/13:0/i-16:0/a-21:0) (SMP0258246)

Organism: Mus musculus
Category: Metabolite Pathway / Metabolic

## Summary
Cardiolipin (CL) is an important component of the inner mitochondrial membrane where it constitutes about 20% of the total lipid composition. It is essential for the optimal function of numerous enzymes that are involved in mitochondrial energy metabolism (Wikipedia). Cardiolipin biosynthesis occurs mainly in the mitochondria, but there also exists an alternative synthesis route for CDP-diacylglycerol that takes place in the endoplasmic reticulum. This second route may supplement this pathway. All membrane-localized enzymes are coloured dark green in the image. First, dihydroxyacetone phosphate (or glycerone phosphate) from glycolysis is used by the cytosolic enzyme glycerol-3-phosphate dehydrogenase [NAD(+)] to synthesize sn-glycerol 3-phosphate. Second, the mitochondrial outer membrane enzyme glycerol-3-phosphate acyltransferase esterifies an acyl-group to the sn-1 position of sn-glycerol 3-phosphate to form 1-acyl-sn-glycerol 3-phosphate (lysophosphatidic acid or LPA). Third, the enzyme 1-acyl-sn-glycerol-3-phosphate acyltransferase converts LPA into phosphatidic acid (PA or 1,2-diacyl-sn-glycerol 3-phosphate) by esterifying an acyl-group to the sn-2 position of the glycerol backbone. PA is then transferred to the inner mitochondrial membrane to continue cardiolipin synthesis. Fourth, magnesium-dependent phosphatidate cytidylyltransferase catalyzes the conversion of PA into CDP-diacylglycerol. Fifth, CDP-diacylglycerol--glycerol-3-phosphate 3-phosphatidyltransferase synthesizes phosphatidylglycerophosphate (PGP). Sixth, phosphatidylglycerophosphatase and protein-tyrosine phosphatase dephosphorylates PGP to form phosphatidylglycerol (PG). Last, cardiolipin synthase catalyzes the synthesis of cardiolipin by transferring a phosphatidyl group from a second CDP-diacylglycerol to PG. It requires a divalent metal cation cofactor.

## Reactions among these elements
1. Dihydroxyacetone phosphate + NADH => Glycerol 3-phosphate + NAD; enzyme: Glycerol-3-phosphate dehydrogenase [NAD(+)], cytoplasmic (Gpd1)

## Proteins
Glycerol-3-phosphate dehydrogenase [NAD(+)], cytoplasmic (Gpd1, P13707); Glycerol-3-phosphate dehydrogenase [NAD(+)], cytoplasmic (Gpd1, Q5DTS5); 1-Acyl-sn-glycerol-3-phosphate acyltransferase epsilon (Agpat5, Q9D1E8); 1-acyl-sn-glycerol-3-phosphate acyltransferase epsilon (Agpat5, Q8CGN6); Phosphatidate cytidylyltransferase 2 (Cds2, Q99L43); Phosphatidate cytidylyltransferase 2 (Cds2, Q6NSU1); CDP-diacylglycerol--glycerol-3-phosphate 3-phosphatidyltransferase, mitochondrial (Pgs1, Q8BHF7); CDP-diacylglycerol--glycerol-3-phosphate 3-phosphatidyltransferase, mitochondrial (Pgs1, Q8R4R7); Phosphatidylglycerophosphatase and protein-tyrosine phosphatase 1 (Ptpmt1, Q66GT5); Phosphatidylglycerophosphatase and protein-tyrosine phosphatase 1 (Ptpmt1, Q9D622); Glycerol-3-phosphate acyltransferase; Cardiolipin synthase

## Genes in the diagram
Gpam, Crls1

## Metabolites
CDP-DG(i-16:0/a-21:0); Coenzyme A; Cytidine monophosphate; Cytidine triphosphate; Dihydroxyacetone phosphate; Glycerol 3-phosphate; Hydrogen Ion; NAD; NADH; PG(16:0/16:0); Phosphate; Pyrophosphate; Tridecanoyl-CoA; Undecanoyl-CoA; Water

## References
PMID 3027100, PMID 3755721, PMID 3015943, PMID 1721057, PMID 16682971, PMID 16141072